Pentose phosphate pathway in Hoylesella buccalis ATCC 35310
Subsystem of 679190.3 (emmamglass/bacterialvaginosis_interactions), a genome-scale metabolic model of Hoylesella buccalis ATCC 35310. It holds 13 reactions and 14 genes.
The model file names no subsystems; reactions are grouped by the subsystem or pathway that their identifiers have in BiGG, VMH, KEGG or MetaCyc, so a group may be only a fragment of its pathway.
Identifiers like mbj:KQ51_01759 are KEGG genes, often of other species, which seem to stand in for this genome's matching genes.

1. Ribokinase, EC 2.7.1.15
   D-Ribose + ATP <=> ADP + H+ + ribose-5-phosphate  (cytosol)
   Genes: mbj:KQ51_01759

2. 5-phosphoribose pyrophosphorylase, EC 2.7.6.1
   ribose-5-phosphate + ATP <=> AMP + H+ + PRPP  (cytosol)
   Genes: pmz:HMPREF0659_A6685

3. 5-phosphoribose isomerase, EC 5.3.1.6
   ribose-5-phosphate <=> D-Ribulose5-phosphate  (cytosol)
   Genes: pdt:Prede_1739 or pcay:FRD00_24375

4. Erythrose-4-Phosphate Epimerase, EC 5.1.3.1
   D-Ribulose5-phosphate <=> D-Xylulose5-phosphate  (cytosol)
   Genes: poc:NCTC13071_01928

5. Transketolase, EC 2.2.1.1
   D-Xylulose5-phosphate + alpha-D-Ribose 5-phosphate <=> Sedoheptulose7-phosphate + Glyceraldehyde3-phosphate  (cytosol)
   Genes: peo:AS203_09155

6. D-Fructose 6-phosphate:D-glyceraldehyde-3-phosphate glycolaldehyde transferase, EC 2.2.1.1
   D-Xylulose5-phosphate + D-Erythrose4-phosphate <=> Glyceraldehyde3-phosphate + 6-O-phosphonato-beta-D-fructofuranose  (cytosol)
   Genes: peo:AS203_09155

7. 2-Deoxy-D-Ribose-5-Phosphate Acetaldehyde-Lyase (D-Glyceraldehyde-3-Phosphate-Forming), EC 4.1.2.4
   deoxyribose-5-phosphate <=> Acetaldehyde + Glyceraldehyde3-phosphate  (cytosol)
   Genes: peo:AS203_11915

8. Deoxyribokinase, EC 2.7.1.15
   deoxyribose-5-phosphate + ADP + H+ <=> Thyminose + ATP  (cytosol)
   Genes: mbj:KQ51_01759

9. ATP:(R)-glycerate 2-phosphotransferase, EC 2.7.1.-, 2.7.1.165, 2.7.1.31
   Glycerate + ATP <=> ADP + H+ + 2-Phospho-D-glycerate  (cytosol)
   Genes: caer:CSV91_07250

10. Phosphoglucomutase, EC 5.4.2.2, 5.4.2.7
   Ribose 1-phosphate <=> alpha-D-Ribose 5-phosphate  (cytosol)
   Genes: peo:AS203_07845 or salx:SALLE_v1c03860

11. 6-Phosphogluconolactonase, EC 3.1.1.31
   6-phospho-D-glucono-1-5-lactone + H2O <=> 6-Phospho-D-gluconate + H+  (cytosol)
   Genes: pro:HMPREF0669_01207

12. D-glucose:ubiquinone oxidoreductase, EC 1.1.5.2
   Q + ALPHA-D-GLUCOSE <=> Gluconolactone + QH2  (cytosol)
   Genes: rhoz:GXP67_09795

13. D-Glucono-1,5-lactone lactonohydrolase, EC 3.1.1.17
   Gluconolactone + H2O <=> GLCN + H+  (cytosol)
   Genes: psl:Psta_4204 or add:HUW48_06260

Genes: psl:Psta_4204, add:HUW48_06260, pmz:HMPREF0659_A6685, mbj:KQ51_01759, caer:CSV91_07250, pdt:Prede_1739, pcay:FRD00_24375, peo:AS203_07845, salx:SALLE_v1c03860, peo:AS203_09155, poc:NCTC13071_01928, pro:HMPREF0669_01207, peo:AS203_11915, rhoz:GXP67_09795